One subsystem of iPAE1146 (sybirg/S12_gem), a genome-scale metabolic model of Pseudomonas aeruginosa PAO1: 3 reactions and 3 genes.

- H+ + dTDP-4-oxo-L-rhamnose + 3-hydroxydecanoyl-3-hydroxydecanoate ⇌ L-rhamnosyl-3-hydroxydecanoyl-3-hydroxydecanoate + dTDP in the cytoplasm. rhamnosyltransferase chain B, encoded by rhlB [PA3478].
- H+ + dTDP-4-oxo-L-rhamnose + L-rhamnosyl-3-hydroxydecanoyl-3-hydroxydecanoate ⇌ dTDP + L-rhamnosyl-Lrhamnosyl-3-hydroxydecanoyl-3-hydroxydecanoate in the cytoplasm. rhamnosyltransferase 2, encoded by rhlC [PA1130].
- CoA + (R)-3-Hydroxydecanoyl-[acyl-carrier protein] ⇌ (S)-Hydroxydecanoyl-CoA + ACP in the cytoplasm. rhamnosyltransferase chain A, encoded by rhlA [PA3479].

Genes: rhlC, rhlB, rhlA

Subsystem: Rhamnolipid synthesis